Path2Models BMID000000142236: D-Alanine metabolism
Organism: Listeria monocytogenes serotype 7 str. SLCC2482
4 reactions and 5 genes.
The model assigns no subsystems; reactions are grouped by the KEGG pathway of their KEGG reaction, so a group may be only a fragment of its pathway. Arrows are two-way because the pipeline did not curate directions.

reaction | equation | compartment | EC | gene rule | PMID
MNXR614_i: D-alanine:D-alanine ligase (ADP-forming) | H(+) + D-alanyl-D-alanine + ADP + phosphate ⇌ 2 D-alanine zwitterion + ATP | intracellular | 6.3.2.4 | LMOSLCC2482_0896 | -
MNXR629_i: D-Alanine:2-oxoglutarate aminotransferase | pyruvate + D-glutamate ⇌ D-alanine zwitterion + 2-oxoglutarate | intracellular | 2.6.1.21 | LMOSLCC2482_1680 | -
MNXR626_i: alanine racemase | D-alanine zwitterion ⇌ L-alanine zwitterion | intracellular | 5.1.1.1 | LMOSLCC2482_0929 | -
MNXR6700_i: D-Alanine:poly(ribitol phosphate) ligase (AMP-forming) | H(+) + diphosphate(3-) + AMP + O-D-alanyl-poly(ribitol phosphate) ⇌ D-alanine zwitterion + poly(ribitol phosphate) + ATP | intracellular | 6.1.1.13 | LMOSLCC2482_1018 or LMOSLCC2482_1020 | -

Genes: LMOSLCC2482_0896, LMOSLCC2482_1680, LMOSLCC2482_0929, LMOSLCC2482_1018, LMOSLCC2482_1020